Phenylpropanoid biosynthesis in Campylobacter coli 2698
Subsystem of AGORA2 Campylobacter coli 2698, a genome-scale metabolic model of Campylobacter coli 2698, version 2.01. It holds 4 reactions and 2 genes.

- Coniferaldehyde + H2O + NADP+ ⇌ Ferulate + 2 H+ + NADPH in the cytosol. Coniferyl aldehyde:NADP oxidoreductase, encoded by CCO117_RS05065 or WP_002776103.1.
- Coniferaldehyde + H2O + NAD+ ⇌ Ferulate + 2 H+ + NADH in the cytosol. Coniferyl aldehyde:NAD oxidoreductase, encoded by WP_002776103.1 or CCO117_RS05065.
- H2O + NADP+ + Sinapaldehyde ⇌ 2 H+ + NADPH + Sinapate in the cytosol. sinapoyl aldehyde:NADP oxidoreductase, encoded by WP_002776103.1 or CCO117_RS05065.
- H2O + NAD+ + Sinapaldehyde ⇌ 2 H+ + NADH + Sinapate in the cytosol. sinapoyl aldehyde:NAD oxidoreductase, encoded by CCO117_RS05065 or WP_002776103.1.

Genes: CCO117_RS05065, WP_002776103.1